Galactose metabolism in Bifidobacterium pseudolongum
Subsystem of Bifidobacterium_pseudolongum (ChildrenGutMicrobialGEMs), a genome-scale metabolic model of Bifidobacterium pseudolongum. It holds 11 reactions.

1. UDPglucose 4-epimerase, EC 5.1.3.2
   UDP-glucose <-> UDP-galactose  (cyrosol)

2. UDP-D-galactopyranose furanomutase, EC 5.4.99.9
   UDP-galactose <-> UDP-D-galacto-1,4-furanose  (cyrosol)

3. UTP:alpha-D-hexose-1-phosphate uridylyltransferase, EC 2.7.7.10
   D-Galactose 1-phosphate + UTP <-> PPi + UDP-galactose  (cyrosol)

4. rxn03838, EC 3.2.1.22
   H2O + Manninotriose -> Melibiose + Galactose  (cyrosol)

5. ATP:D-galactose 1-phosphotransferase, EC 2.7.1.6
   ATP + Galactose <-> ADP + D-Galactose 1-phosphate  (cyrosol)

6. alpha-D-Glucoside glucohydrolase, EC 3.2.1.20
   H2O + Melibiose <-> D-Glucose + Galactose  (cyrosol)

7. a-galactosidase (stachyose), EC 3.2.1.22
   H2O + Stachyose -> Melitose + Galactose  (cyrosol)

8. Raffinose fructohydrolase, EC 3.2.1.26
   H2O + Melitose -> Melibiose + D-Fructose  (cyrosol)

9. Raffinose galactohydrolase, EC 3.2.1.22
   H2O + Melitose -> Galactose + Sucrose  (cyrosol)

10. alpha-D-Glucoside glucohydrolase, EC 3.2.1.10
   H2O + Sucrose -> D-Fructose + D-Glucose  (cyrosol)

11. UDPgalactose:D-glucose 4-beta-D-galactosyltransferase, EC 2.4.1.22
   LACT + UDP -> D-Glucose + UDP-galactose  (cyrosol)
   Genes: unknown gene